Biosynthesis of type II polyketide products - Streptomyces sp. 71268
KEGG pathway strz01057
Organism: Streptomyces sp. 71268 (Prokaryotes > Bacteria > Actinomycetota > Streptomyces)
Derived from the reference map by orthology, which does not show that the pathway is active here.
Only part of this genome's gene assignments is listed here.
Class: Metabolism > Metabolism of terpenoids and polyketides

Genes:
OYE22_22945: flavin reductase family protein [K21297; EC 1.5.1.36]
